# Phosphatidylethanolamine Biosynthesis PE(18:3(6Z,9Z,12Z)/18:0) (SMP0015321, PW016193)

Organism: Homo sapiens
Category: Metabolite Pathway / Metabolic

## Summary
Phosphatidylethanolamines (PE) are a class of phospholipids that incorporate a phosphoric acid headgroup into a diacylglycerol backbone. They are the second most abundant phospholipid in eukaryotic cell membranes, and contrary to phosphatidylcholine, it is concentrated with phosphatidylserine in the cell membrane's inner leaflet. In Homo sapiens, there exist two phosphatidylethanolamine biosynthesis pathways. In the visualization, all enzymes that are dark green in colour are membrane-localized. The first pathway synthesizes phosphatidylethanolamine from ethanolamine via the Kennedy pathway. First, the cytosol-localized enzyme choline/ethanolamine kinase catalyzes the conversion of choline into phosphocholine. Second, choline-phosphate cytidylyltransferase, localized to the endoplasmic reticulum membrane, catalyzes the conversion of phosphocholine to CDP-choline. Last, choline/ethanolaminephosphotransferase catalyzes phosphatidylcholine biosynthesis from CDP-choline. It requires either magnesium or manganese ions as cofactors. Phosphatidylethanolamine is also synthesized from phosphatidylserine at the mitochondrial inner membrane by phosphatidylserine decarboxylase. Phosphatidylserine, itself, is synthesized using a base-exchange reaction with phosphatidylcholine. This reaction is catalyzed by phosphatidylserine synthase which is located in the endoplasmic reticulum membrane.

## Proteins
Phosphatidylserine synthase 1 (PTDSS1, P48651); Phosphatidylserine decarboxylase proenzyme (PISD, Q9UG56); Ethanolamine-phosphate cytidylyltransferase (PCYT2, Q99447); Choline/ethanolaminephosphotransferase 1 (CEPT1, Q9Y6K0); Choline kinase alpha (CHKA, P35790)

## Metabolites
Adenosine diphosphate; Adenosine triphosphate; CDP-Ethanolamine; Carbon dioxide; Choline; Cytidine monophosphate; Cytidine triphosphate; DG(18:3(6Z,9Z,12Z)/18:0/0:0); Ethanolamine; Hydrogen Ion; L-Serine; O-Phosphoethanolamine; PC(18:3(6Z,9Z,12Z)/18:0); PE(18:3(6Z,9Z,12Z)/18:0); PS(18:3(6Z,9Z,12Z)/18:0); Pyrophosphate

## Reactions
1. L-Serine + PC(18:3(6Z,9Z,12Z)/18:0) => PS(18:3(6Z,9Z,12Z)/18:0) + Choline; catalyst: Phosphatidylserine synthase 1 (PTDSS1); EC 2.7.8.-
2. PS(18:3(6Z,9Z,12Z)/18:0) => Carbon dioxide + PE(18:3(6Z,9Z,12Z)/18:0); catalyst: Phosphatidylserine decarboxylase proenzyme (PISD)
3. Ethanolamine + Adenosine triphosphate => Adenosine diphosphate + Hydrogen Ion + O-Phosphoethanolamine; catalyst: Choline kinase alpha (CHKA); EC 2.7.1.82
4. Cytidine triphosphate + O-Phosphoethanolamine => CDP-Ethanolamine + Pyrophosphate; catalyst: Ethanolamine-phosphate cytidylyltransferase (PCYT2); EC 2.7.7.14
5. CDP-Ethanolamine + DG(18:3(6Z,9Z,12Z)/18:0/0:0) => Cytidine monophosphate + PE(18:3(6Z,9Z,12Z)/18:0); catalyst: Choline/ethanolaminephosphotransferase 1 (CEPT1)

## Linked pathways
Phosphatidylcholine Biosynthesis via PC(18:3(6Z,9Z,12Z)/18:0)

## References
PMID 22791820, PMID 10893425, PMID 19915674, PMID 1618328, PMID 16554811, PMID 15489334, PMID 9083101, PMID 14702039